One subsystem of EMBL GEMs Ruminiclostridium thermocellum ATCC 27405, a genome-scale metabolic model of Ruminiclostridium thermocellum ATCC 27405: 4 reactions and 4 genes.
The model file names no subsystems; reactions are grouped by the subsystem or pathway that their identifiers have in BiGG, VMH, KEGG or MetaCyc, so a group may be only a fragment of its pathway.

1. DCMP deaminase, EC 3.5.4.12
   DCMP + H+ + H2O <-> DUMP + Ammonium  (cytosol)
   Genes: CTHE_RS13565

2. DCTP deaminase, EC 3.5.4.13
   CTP + H+ + H2O -> Ammonium + UTP  (cytosol)
   Genes: dcd

3. Pyrimidine-nucleoside phosphorylase (cytosine), EC 2.4.2.2
   Cytosine + Alpha-D-Ribose 1-phosphate -> Cytidine + Phosphate  (cytosol)
   Genes: CTHE_RS03535

4. Uridine kinase (ITP:Uridine), EC 2.7.1.48
   ITP + Uridine -> H+ + IDP + UMP  (cytosol)
   Genes: CTHE_RS01740

Subsystem: Pyrimidine metabolism